One subsystem of 1262989.0 (lanl/friendlyNets), a genome-scale metabolic model of Firmicutes bacterium CAG:94: 6 reactions and 1 gene.
The model file names no subsystems; reactions are grouped by the subsystem or pathway that their identifiers have in BiGG, VMH, KEGG or MetaCyc, so a group may be only a fragment of its pathway.

reaction | equation | compartment | EC | gene rule | PMID
(S)-Hydroxydecanoyl-CoA hydro-lyase | (S)-Hydroxydecanoyl-CoA ⇌ (2E)-Decenoyl-CoA + H2O | cytosol | 4.2.1.17, 4.2.1.74 | CDD30507.1 | -
(S)-3-Hydroxydodecanoyl-CoA hydro-lyase | (S)-3-Hydroxydodecanoyl-CoA ⇌ (2E)-Dodecenoyl-CoA + H2O | cytosol | 4.2.1.17, 4.2.1.74 | CDD30507.1 | -
(S)-3-Hydroxyhexadecanoyl-CoA hydro-lyase | (S)-3-Hydroxyhexadecanoyl-CoA ⇌ (2E)-Hexadecenoyl-CoA + H2O | cytosol | 4.2.1.17, 4.2.1.74 | CDD30507.1 | -
(S)-Hydroxyoctanoyl-CoA hydro-lyase | (S)-Hydroxyoctanoyl-CoA ⇌ (2E)-Octenoyl-CoA + H2O | cytosol | 4.2.1.17, 4.2.1.74 | CDD30507.1 | -
(S)-3-Hydroxytetradecanoyl-CoA hydro-lyase | (S)-3-Hydroxytetradecanoyl-CoA ⇌ (2E)-Tetradecenoyl-CoA + H2O | cytosol | 4.2.1.17, 4.2.1.74 | CDD30507.1 | -
(S)-Hydroxyhexanoyl-CoA hydro-lyase | (S)-Hydroxyhexanoyl-CoA ⇌ (2E)-Hexenoyl-CoA + H2O | cytosol | 4.2.1.-, 4.2.1.17, 4.2.1.74 | CDD30507.1 | -

Subsystem: Fatty acid elongation